ecHuman-basic (HanhanXioyoge/ECOMAP): Reactions with no subsystem (part 37 of 42)
Organism: Homo sapiens
8150 reactions and 2328 genes.

6943. 3,3',5-triiodo-L-thyronine,iodide:acceptor oxidoreductase (iodinating) (reversible) (MAR06855_REV), EC 1.97.1.10
   NADPH + thyroxine => iodide + NADP+ + triiodothyronine  (endoplasmic reticulum)
   Genes: DIO2 or DIO1

6944. MAR06837, EC 2.4.1.17
   reverse triiodthyronine + UDP-glucuronate => 3,3,5-triiodo-L-thyronine-beta-D-glucuronoside + H+ + UDP  (endoplasmic reticulum)
   Genes: UGT2B10 or UGT2A3 or UGT2B28 or UGT3A1 or UGT2B4 or UGT1A6 or UGT3A2 or UGT2B7 or UGT2A1 or UGT2B15 or UGT2B17 or UGT2B11 or UGT1A5 or UGT1A9 or UGT1A1 or UGT1A8 or UGT1A10 or UGT1A3 or UGT1A7 or UGT1A4

6945. Pregnenolone-sulfate sulfohydrolase (MAR07948), EC 3.1.6.2
   H2O + pregnenolone sulfate => H+ + pregnenolone + sulfate  (endoplasmic reticulum)
   Genes: STS

6946. MAR01945, EC 1.14.99.9
   H+ + NADPH + O2 + pregnenolone => 17alpha-hydroxypregnenolone + H2O + NADP+  (endoplasmic reticulum)
   Genes: CYP17A1

6947. Pregnenolone:NAD+ 3-oxidoreductase (MAR07931), EC 5.3.3.1
   NAD+ + pregnenolone => H+ + NADH + progesterone  (endoplasmic reticulum)
   Genes: HSD3B1 or HSD3B2

6948. MAR07932, EC 1.14.99.10
   H+ + NADPH + O2 + progesterone => 11-deoxycorticosterone + H2O + NADP+  (endoplasmic reticulum)
   Genes: CYP21A2

6949. MAR07937, EC 1.14.99.9
   H+ + NADPH + O2 + progesterone => 17alpha-hydroxyprogesterone + H2O + NADP+  (endoplasmic reticulum)
   Genes: CYP17A1

6950. Cholesterol-sulfate sulfohydrolase (MAR07950), EC 3.1.6.2
   cholesterol-sulfate + H2O => cholesterol + H+ + sulfate  (endoplasmic reticulum)
   Genes: STS

6951. 3beta-Hydroxyandrost-5-en-17-one 3-sulfate sulfohydrolase (MAR07952), EC 3.1.6.2
   dehydroepiandrosterone sulfate + H2O => dehydroepiandrosterone + H+ + sulfate  (endoplasmic reticulum)
   Genes: STS

6952. MAR07996, EC 1.14.13.15
   H+ + NADPH + O2 + vitamin D2 => 25-hydroxyvitamin D2 + H2O + NADP+  (mitochondria)
   Genes: CYP27A1

6953. MAR07999, EC 1.14.13.126
   25-hydroxyvitamin D2 + H+ + NADPH + O2 => 24R,25-dihyoxyvitamin D2 + H2O + NADP+  (mitochondria)
   Genes: CYP24A1

6954. MAR08003
   24R,25-dihyoxyvitamin D2 + H+ + NADPH + O2 => 1-alpha,24R,25-trihydroxyvitamin D2 + H2O + NADP+  (mitochondria)

6955. MAR08004
   25-hydroxyvitamin D2 + H+ + NADPH + O2 => 1-alpha,25-dihydroxyvitamin D2 + H2O + NADP+  (mitochondria)
   Genes: LRP2 and CUBN and CYP27B1 and GC

6956. MAR08005
   1-alpha,25-dihydroxyvitamin D2 + H+ + NADPH + O2 => 1-alpha,24R,25-trihydroxyvitamin D2 + H2O + NADP+  (mitochondria)

6957. L-lysine:oxygen 2-oxidoreductase (deaminating) (MAR08017)
   FAD + H2O + lysine => 6-amino-2-oxohexanoate + FADH2 + H+ + NH3  (peroxisome)

6958. MAR08018
   6-amino-2-oxohexanoate => delta1-piperideine-2-carboxylate + H2O  (peroxisome)

6959. L-pipecolate:NAD+ 2-oxidoreductase (MAR08019)
   delta1-piperideine-2-carboxylate + H+ + NADH => L-pipecolate + NAD+  (peroxisome)

6960. L-Pipecolate:oxygen 1,6-oxidoreductase (MAR08021), EC 1.5.3.1, 1.5.3.7
   FAD + L-pipecolate => 1-piperideine-6-carboxylate + FADH2 + H+  (peroxisome)
   Genes: PIPOX

6961. MAR08025, EC 2.1.1.43
   [protein]-L-lysine + SAM => H+ + histone-N6-methyl-L-lysine + SAH  (nucleus)
   Genes: (KMT2C and KMT2B) or (KMT2C and KMT2D) or SETD1A or SUV39H1 or DOT1L or EZH2 or EZH1 or NSD2 or KMT5B or ASH1L or KMT2A or KMT5C or SETDB2 or SETD1B or SETDB1 or SETD7 or NSD3 or SUV39H2 or NSD1 or SETMAR or EHMT1 or SETD2 or KMT5A or EHMT2

6962. S-Adenosyl-L-methionine:histone-L-lysine N6-methyltransferase (MAR04241), EC 2.1.1.43
   H+ + histone-N6-methyl-L-lysine + SAH => histone-L-lysine + SAM  (nucleus)
   Genes: (KMT2C and KMT2B) or (KMT2C and KMT2D) or SETD1A or SUV39H1 or DOT1L or EZH2 or EZH1 or NSD2 or KMT5B or ASH1L or KMT2A or KMT5C or SETDB2 or SETD1B or SETDB1 or SETD7 or NSD3 or SUV39H2 or NSD1 or SETMAR or EHMT1 or SETD2 or KMT5A or SMYD3 or EHMT2

6963. S-Adenosyl-L-methionine:histone-L-lysine N6-methyltransferase (reversible) (MAR04241_REV), EC 2.1.1.43
   histone-L-lysine + SAM => H+ + histone-N6-methyl-L-lysine + SAH  (nucleus)
   Genes: (KMT2C and KMT2B) or (KMT2C and KMT2D) or SETD1A or SUV39H1 or DOT1L or EZH2 or EZH1 or NSD2 or KMT5B or ASH1L or KMT2A or KMT5C or SETDB2 or SETD1B or SETDB1 or SETD7 or NSD3 or SUV39H2 or NSD1 or SETMAR or EHMT1 or SETD2 or KMT5A or SMYD3 or EHMT2

6964. MAR08026, EC 2.1.1.43
   histone-N6-methyl-L-lysine + SAM => [protein]-N6,N6-dimethyl-L-lysine + H+ + SAH  (nucleus)
   Genes: (KMT2C and KMT2B) or (KMT2C and KMT2D) or SETD1A or SUV39H1 or DOT1L or EZH2 or EZH1 or NSD2 or KMT5B or ASH1L or KMT2A or KMT5C or SETDB2 or SETD1B or SETDB1 or SETD7 or NSD3 or SUV39H2 or NSD1 or SETMAR or EHMT1 or SETD2 or KMT5A or EHMT2

6965. S-adenosyl-L-methionine:cytochrome-c-L-lysine N6-methyltransferase (MAR08027), EC 2.1.1.43
   [protein]-N6,N6-dimethyl-L-lysine + SAM => [protein]-N6,N6,N6-trimethyl-L-lysine + H+ + SAH  (nucleus)
   Genes: (KMT2C and KMT2B) or (KMT2C and KMT2D) or SETD1A or SUV39H1 or DOT1L or EZH2 or EZH1 or NSD2 or KMT5B or ASH1L or KMT2A or KMT5C or SETDB2 or SETD1B or SETDB1 or SETD7 or NSD3 or SUV39H2 or NSD1 or SETMAR or EHMT1 or SETD2 or KMT5A or EHMT2

6966. MAR08029, EC 3.4.21.89, 3.4.-.-
   [protein]-N6,N6,N6-trimethyl-L-lysine + H2O => [protein] + H+ + N6,N6,N6-trimethyl-L-lysine  (endoplasmic reticulum)
   Genes: SPCS1 and SPCS2 and SPCS3 and SEC11A and SEC11C

6967. MAR08032, EC 1.14.13.-
   debrisoquin + H+ + NADPH + O2 => 4-hydroxy-debrisoquine + H2O + NADP+  (cytosol)
   Genes: CYP2C9 or CYP2C19

6968. MAR08034, EC 1.14.13.-
   H+ + NADPH + O2 + PNP => 4-nitrocatechol + H2O + NADP+  (cytosol)
   Genes: CYP2E1

6969. MAR08040, EC 1.14.14.1
   coumarin + H+ + NADPH + O2 => H2O + NADP+ + umbelliferone  (cytosol)
   Genes: CYP2A13 or CYP2A7 or CYP2A6

6970. MAR08043, EC 1.14.14.1
   antipyrine + H+ + NADPH + 0.5 O2 => edaravone + methanol + NADP+  (cytosol)
   Genes: CYP2C18

6971. methanol:hydrogen-peroxide oxidoreductase (MAR04201), EC 1.11.1.6, 1.11.1.7
   H2O2 + methanol => formaldehyde + 2 H2O  (cytosol)
   Genes: PRDX6 or EPX or CAT or PXDN or LPO

6972. methanol:NAD+ oxidoreductase (MAR04202), EC 1.1.1.244
   methanol + NAD+ => formaldehyde + H+ + NADH  (cytosol)
   Genes: ADHFE1 or ADH6 or PTGR3 or ADH1A or ADH7 or ADH1B or ADH5 or ADH4 or ADH1C

6973. MAR08046, EC 1.14.13.-
   H+ + NADPH + O2 + omeprazole => 5-hydroxy-omeprazole + H2O + NADP+  (cytosol)
   Genes: CYP2C19

6974. MAR08049, EC 1.14.14.1
   H+ + NADPH + O2 + paclitaxel => 6-hydroxypaclitaxel + H2O + NADP+  (cytosol)
   Genes: CYP2C8

6975. MAR08052, EC 1.14.13.-
   H+ + NADPH + O2 + tolbutamide => 4-hydroxy-tolbutamide + H2O + NADP+  (cytosol)
   Genes: CYP2C9

6976. MAR08055, EC 1.14.13.32
   H+ + NADPH + nifedipine + O2 => H2O + hydroxy-nifedipine + NADP+  (cytosol)
   Genes: CYP3A4

6977. MAR08059, EC 1.14.14.1
   ebastine + H+ + NADPH + O2 => H2O + hydroxylated-ebastine + NADP+  (endoplasmic reticulum)
   Genes: CYP4F12

6978. MAR08064
   2 3-sulfinoalanine + 2 H+ + O2 => 2 L-cysteate  (mitochondria)

6979. Guanosine 3',5'-cyclic phosphate 5'-nucleotidohydrolase (MAR08083), EC 3.1.4.35
   cGMP + H2O => GMP + H+  (nucleus)
   Genes: PDE4A or PDE8A or PDE6C or PDE4C or PDE10A or PDE8B or PDE4D or PDE1A or PDE1B or PDE11A or PDE6A or PDE6B or PDE5A or PDE6H or PDE3B or PDE1C or PDE9A or PDE7B or PDE3A or PDE4B or PDE6G or PDE2A or PDE7A

6980. Guanosine 3',5'-cyclic phosphate 5'-nucleotidohydrolase (MAR08085), EC 3.1.4.17
   cGMP + H2O => GMP + H+  (Golgi apparatus)
   Genes: PDE4A or PDE8A or PDE6C or PDE4C or PDE10A or PDE8B or PDE4D or PDE1A or PDE1B or PDE11A or PDE6A or PDE6B or PDE5A or PDE6H or PDE3B or PDE1C or PDE9A or PDE7B or PDE3A or PDE4B or PDE6G or PDE2A or PDE7A

6981. adenosine 3',5'-phosphate 5'-nucleotidohydrolase (MAR08087), EC 3.1.4.17
   cAMP + H2O => AMP + H+  (Golgi apparatus)
   Genes: PDE4A or PDE8A or PDE6C or PDE4C or PDE10A or PDE8B or PDE4D or PDE1A or PDE1B or PDE11A or PDE6A or PDE6B or PDE5A or PDE6H or PDE3B or PDE1C or PDE9A or PDE7B or PDE3A or PDE4B or PDE6G or PDE2A or PDE7A

6982. MAR08139, EC 3.4.19.9
   H2O + heptaglutamyl-folate(DHF) => glutamate + hexaglutamyl-folate(DHF)  (extracellular)
   Genes: GGH

6983. MAR08135, EC 3.4.19.9
   H2O + hexaglutamyl-folate(DHF) => glutamate + pentaglutamyl-folate(DHF)  (extracellular)
   Genes: GGH

6984. MAR08129, EC 3.4.19.9
   4 H2O + pentaglutamyl-folate(DHF) => dihydrofolate + 4 glutamate  (extracellular)
   Genes: GGH

6985. MAR08140, EC 3.4.19.9
   H2O + heptaglutamyl-folate(DHF) => glutamate + hexaglutamyl-folate(DHF)  (lysosome)
   Genes: GGH

6986. MAR08136, EC 3.4.19.9
   H2O + hexaglutamyl-folate(DHF) => glutamate + pentaglutamyl-folate(DHF)  (lysosome)
   Genes: GGH

6987. MAR08130, EC 3.4.19.9
   4 H2O + pentaglutamyl-folate(DHF) => dihydrofolate + 4 glutamate  (lysosome)
   Genes: GGH

6988. MAR08141, EC 3.4.19.9
   H2O + heptaglutamyl-folate(THF) => glutamate + hexaglutamyl-folate(THF)  (extracellular)
   Genes: GGH

6989. MAR08137, EC 3.4.19.9
   H2O + hexaglutamyl-folate(THF) => glutamate + pentaglutamyl-folate(THF)  (extracellular)
   Genes: GGH

6990. tetrahydropteroyl-poly-gamma-glutamate gamma-glutamylhydrolase (MAR08132), EC 3.4.19.9
   4 H2O + pentaglutamyl-folate(THF) => 4 glutamate + THF  (extracellular)
   Genes: GGH

6991. MAR08142, EC 3.4.19.9
   H2O + heptaglutamyl-folate(THF) => glutamate + hexaglutamyl-folate(THF)  (lysosome)
   Genes: GGH

6992. MAR08138, EC 3.4.19.9
   H2O + hexaglutamyl-folate(THF) => glutamate + pentaglutamyl-folate(THF)  (lysosome)
   Genes: GGH

6993. tetrahydropteroyl-poly-gamma-glutamate gamma-glutamylhydrolase (MAR08133), EC 3.4.19.9
   4 H2O + pentaglutamyl-folate(THF) => 4 glutamate + THF  (lysosome)
   Genes: GGH

6994. 5-Formyltetrahydrofolate cyclo-ligase (ADP-forming) (MAR08143), EC 6.3.3.2
   5-formyl-THF + ATP => 5,10-methenyl-THF + ADP + Pi  (cytosol)
   Genes: MTHFS

6995. UDP-alpha-D-galactose:beta-D-glucosyl-(1<->1)-ceramide 4-beta-D-galactosyltransferase (MAR08147), EC 2.4.1.-
   glucosylceramide pool + UDP-galactose => H+ + LacCer pool + UDP  (Golgi apparatus)
   Genes: B3GNT3

6996. MAR08148, EC 2.4.1.228
   LacCer pool + UDP-galactose => globotriaosylceramide + H+ + UDP  (Golgi apparatus)
   Genes: A4GALT

6997. MAR08149, EC 2.4.1.79
   globotriaosylceramide + UDP-N-acetyl-D-galactosamine => globoside + H+ + UDP  (Golgi apparatus)
   Genes: B3GALNT1

6998. MAR08150, EC 2.4.1.-
   globoside + UDP-galactose => galactosylgloboside + H+ + UDP  (Golgi apparatus)
   Genes: B3GALT5

6999. MAR08151, EC 2.4.1.-
   galactosylgloboside + UDP-N-acetylglucosamine => glcnac-gal-globoside + H+ + UDP  (Golgi apparatus)
   Genes: B3GNT3

7000. MAR08152, EC 2.4.1.-
   glcnac-gal-globoside + UDP-galactose => gal-glcnac-gal-globoside + H+ + UDP  (Golgi apparatus)
   Genes: B3GNT3

7001. MAR08155, EC 2.4.99.4
   CMP-N-acetylneuraminate + galactosylgloboside => CMP + H+ + sialyl-galactosylgloboside  (Golgi apparatus)
   Genes: ST3GAL1 or ST3GAL4 or ST3GAL2

7002. MAR08156, EC 2.4.99.-
   CMP-N-acetylneuraminate + sialyl-galactosylgloboside => CMP + H+ + sialyl(1,3)-sialyl(2,6)-galactosylgloboside  (Golgi apparatus)
   Genes: ST6GALNAC2

7003. MAR08159, EC 2.4.99.-
   CMP-N-acetylneuraminate + sialyl-galactosylgloboside => CMP + H+ + sialyl(2,3)-sialyl(2,6)-galactosylgloboside  (Golgi apparatus)
   Genes: ST6GALNAC2

7004. MAR08162, EC 2.4.99.8
   CMP-N-acetylneuraminate + sialyl-galactosylgloboside => CMP + disialylgalactosylgloboside + H+  (Golgi apparatus)
   Genes: ST8SIA1

7005. MAR08221, EC 2.4.1.69
   galactosylgloboside + GDP-L-fucose => fucosyl-galactosylgloboside + GDP + H+  (Golgi apparatus)
   Genes: FUT1 or FUT2

7006. MAR08194, EC 2.4.1.-
   globoside + N-acetylgalactosamine => beta-GalNAc-globoside + H2O  (Golgi apparatus)
   Genes: B3GNT3

7007. MAR08198, EC 2.4.1.88
   globoside + UDP-N-acetyl-D-galactosamine => alpha-GalNAc-globoside + H+ + UDP  (Golgi apparatus)
   Genes: GBGT1

7008. MAR08249, EC 2.4.1.-
   globotriaosylceramide + UDP-galactose => galthcrm heparan sulfate + H+ + UDP  (Golgi apparatus)
   Genes: B3GNT3

7009. MAR08250, EC 2.4.1.-
   galthcrm heparan sulfate + UDP-galactose => galgalthcrm heparan sulfate + H+ + UDP  (Golgi apparatus)
   Genes: B3GNT3

7010. MAR08251, EC 2.4.1.-
   galgalthcrm heparan sulfate + UDP-galactose => galgalgalthcrm heparan sulfate + H+ + UDP  (Golgi apparatus)
   Genes: B3GNT3

7011. MAR08165, EC 2.4.1.92
   LacCer pool + UDP-N-acetyl-D-galactosamine => GA2 + H+ + UDP  (Golgi apparatus)
   Genes: B4GALNT1

7012. MAR08184, EC 2.4.99.9
   CMP-N-acetylneuraminate + LacCer pool => CMP + GM3 + H+  (Golgi apparatus)
   Genes: ST3GAL5

7013. MAR08179
   CMP-N-acetylneuraminate + GM3 => CMP + GD3 + H+  (Golgi apparatus)
   Genes: ST8SIA1

7014. MAR08180, EC 2.4.99.-
   CMP-N-acetylneuraminate + GD3 => CMP + GT3 + H+  (Golgi apparatus)
   Genes: ST8SIA5

7015. MAR08192, EC 2.4.1.92
   GT3 + UDP-N-acetyl-D-galactosamine => GT2 + H+ + UDP  (Golgi apparatus)
   Genes: B4GALNT1

7016. MAR08187, EC 2.4.1.62
   GT2 + UDP-galactose => GT1c + H+ + UDP  (Golgi apparatus)
   Genes: B3GALT4

7017. MAR08176, EC 2.4.99.-
   CMP-N-acetylneuraminate + GT1c => CMP + GQ1c + H+  (Golgi apparatus)
   Genes: ST6GALNAC2

7018. MAR08177, EC 2.4.99.-
   CMP-N-acetylneuraminate + GQ1c => CMP + GP1c + H+  (Golgi apparatus)
   Genes: ST8SIA5

7019. MAR08183, EC 2.4.99.-
   CMP-N-acetylneuraminate + GQ1c => CMP + GP1calpha + H+  (Golgi apparatus)
   Genes: ST8SIA5

7020. MAR08228
   acetyl-CoA + GT3 => 9-O-acetylated-GT3 + CoA  (Golgi apparatus)
   Genes: SLC33A1

7021. MAR08191, EC 2.4.1.92
   GD3 + UDP-N-acetyl-D-galactosamine => GD2 + H+ + UDP  (Golgi apparatus)
   Genes: B4GALNT1

7022. MAR08186, EC 2.4.1.62
   GD2 + UDP-galactose => GD1b + H+ + UDP  (Golgi apparatus)
   Genes: B3GALT4

7023. MAR08189, EC 2.4.99.4
   CMP-N-acetylneuraminate + GD1b => CMP + GT1b + H+  (Golgi apparatus)
   Genes: ST3GAL1 or ST3GAL4 or ST3GAL2

7024. MAR08178, EC 2.4.99.-
   CMP-N-acetylneuraminate + GT1b => CMP + GQ1balpha + H+  (Golgi apparatus)
   Genes: ST6GALNAC6

7025. MAR08181, EC 2.4.99.-
   CMP-N-acetylneuraminate + GT1b => CMP + GQ1b + H+  (Golgi apparatus)
   Genes: ST8SIA5

7026. MAR08226
   acetyl-CoA + GD3 => 9-O-acetylated-GD3 + CoA  (Golgi apparatus)
   Genes: SLC33A1

7027. MAR08190, EC 2.4.1.92
   GM3 + UDP-N-acetyl-D-galactosamine => GM2 + H+ + UDP  (Golgi apparatus)
   Genes: B4GALNT1

7028. MAR08185, EC 2.4.1.62
   GM2 + UDP-galactose => GM1 + H+ + UDP  (Golgi apparatus)
   Genes: B3GALT4

7029. MAR08188, EC 2.4.99.4
   CMP-N-acetylneuraminate + GM1 => CMP + GD1a + H+  (Golgi apparatus)
   Genes: ST3GAL1 or ST3GAL4 or ST3GAL2

7030. MAR08175, EC 2.4.99.-
   CMP-N-acetylneuraminate + GD1a => CMP + GT1aalpha + H+  (Golgi apparatus)
   Genes: ST6GALNAC6

7031. MAR08182, EC 2.4.99.-
   CMP-N-acetylneuraminate + GD1a => CMP + GT1a + H+  (Golgi apparatus)
   Genes: ST8SIA5

7032. MAR08275, EC 2.4.1.206
   LacCer pool + UDP-N-acetylglucosamine => H+ + lc3Cer + UDP  (Golgi apparatus)
   Genes: B3GNT5

7033. MAR08276, EC 2.4.1.-
   lc3Cer + UDP-galactose => H+ + lc4Cer + UDP  (Golgi apparatus)
   Genes: B3GALT5

7034. MAR08262, EC 2.4.1.69
   GDP-L-fucose + lc4Cer => GDP + H+ + type I H glycolipid  (Golgi apparatus)
   Genes: FUT1 or FUT2

7035. Fucosyltransferase 3 (Galactoside 3 (4)-L-Fucosyltransferase, Lewis Blood Group Included) 1 (MAR01118), EC 2.4.1.65
   GDP-L-fucose + type I H glycolipid => GDP + H+ + Leb Glycolipid  (Golgi apparatus)
   Genes: FUT3

7036. MAR08263
   type I H glycolipid + UDP-N-acetyl-D-galactosamine => H+ + type I A glycolipid + UDP  (Golgi apparatus)
   Genes: ABO

7037. MAR08264, EC 2.4.1.65
   GDP-L-fucose + type I A glycolipid => fucacgalfucgalacglcgalgluside heparan sulfate + GDP + H+  (Golgi apparatus)
   Genes: FUT5 or FUT6 or FUT3

7038. MAR08267, EC 2.4.1.40
   type I H glycolipid + UDP-galactose => H+ + type I B glycolipid + UDP  (Golgi apparatus)
   Genes: ABO

7039. MAR08268, EC 2.4.1.65
   GDP-L-fucose + type I B glycolipid => fucgalfucgalacglcgalgluside heparan sulfate + GDP + H+  (Golgi apparatus)
   Genes: FUT5 or FUT6 or FUT3

7040. MAR08271, EC 2.4.1.65
   GDP-L-fucose + type I H glycolipid => GDP + glycolipid + H+  (Golgi apparatus)
   Genes: FUT5 or FUT6 or FUT3

7041. MAR08318, EC 2.4.99.6
   CMP-N-acetylneuraminate + lc4Cer => acngalacglcgalgluside heparan sulfate + CMP + H+  (Golgi apparatus)
   Genes: ST3GAL4 or ST3GAL3

7042. MAR08319
   acngalacglcgalgluside heparan sulfate + GDP-L-fucose => GDP + H+ + IV3Neu5Ac,III4Fuc-Lc4Cer  (Golgi apparatus)
   Genes: FUT3

7043. MAR08277, EC 2.4.1.-
   lc3Cer + UDP-galactose => H+ + lactoneotetraosylceramide + UDP  (Golgi apparatus)
   Genes: B3GNT3

7044. MAR08278, EC 2.4.1.-
   lactoneotetraosylceramide + UDP-N-acetylglucosamine => H+ + nLc5Cer + UDP  (Golgi apparatus)
   Genes: B3GNT2

7045. UDP-GlcNac:Betagal Beta-1, 3-N-Acetylglucosaminyltransferase 3, Golgi Apparatus (MAR00081)
   nLc5Cer + UDP-galactose => H+ + nLc6Cer + UDP  (Golgi apparatus)
   Genes: B3GNT3

7046. MAR08291, EC 2.4.1.69
   GDP-L-fucose + nLc6Cer => GDP + H+ + VI2Fuc-nLc6  (Golgi apparatus)
   Genes: FUT1 or FUT2

7047. MAR08292, EC 2.4.1.40
   UDP-N-acetyl-D-galactosamine + VI2Fuc-nLc6 => acgalfucgalacglcgal14acglcgalgluside heparan sulfate + H+ + UDP  (Golgi apparatus)
   Genes: ABO

7048. MAR08293, EC 2.4.1.-
   acgalfucgalacglcgal14acglcgalgluside heparan sulfate + UDP-galactose => galacgalfucgalacglcgal14acglcgalgluside heparan sulfate + H+ + UDP  (Golgi apparatus)
   Genes: B3GNT3

7049. MAR08294, EC 2.4.1.69
   galacgalfucgalacglcgal14acglcgalgluside heparan sulfate + GDP-L-fucose => fucgalacgalfucgalacglcgal14acglcgalgluside heparan sulfate + GDP + H+  (Golgi apparatus)
   Genes: FUT1 or FUT2

7050. MAR08295, EC 2.4.1.40
   fucgalacgalfucgalacglcgal14acglcgalgluside heparan sulfate + UDP-N-acetyl-D-galactosamine => H+ + type + UDP  (Golgi apparatus)
   Genes: ABO

7051. MAR08298, EC 2.4.1.40
   UDP-galactose + VI2Fuc-nLc6 => galfucgalacglcgal14acglcgalgluside heparan sulfate + H+ + UDP  (Golgi apparatus)
   Genes: ABO

7052. MAR08330, EC 2.4.1.-
   GDP-L-fucose + VI2Fuc-nLc6 => fucfucgalacglcgal14acglcgalgluside heparan sulfate + GDP + H+  (Golgi apparatus)
   Genes: FUT9

7053. MAR08331, EC 2.4.1.-
   fucfucgalacglcgal14acglcgalgluside heparan sulfate + GDP-L-fucose => fucfucfucgalacglcgal14acglcgalgluside heparan sulfate + GDP + H+  (Golgi apparatus)
   Genes: FUT9

7054. MAR08305
   nLc6Cer + UDP-N-acetylglucosamine => H+ + nLc7Cer + UDP  (Golgi apparatus)
   Genes: B3GNT2

7055. MAR08306, EC 2.4.1.-
   nLc7Cer + UDP-galactose => H+ + nLc8Cer + UDP  (Golgi apparatus)
   Genes: B3GNT3

7056. MAR08307, EC 2.4.1.-
   GDP-L-fucose + nLc8Cer => fucgalacglc13galacglcgal14acglcgalgluside heparan sulfate + GDP + H+  (Golgi apparatus)
   Genes: FUT9

7057. MAR08308, EC 2.4.1.-
   fucgalacglc13galacglcgal14acglcgalgluside heparan sulfate + GDP-L-fucose => fucfucgalacglc13galacglcgal14acglcgalgluside heparan sulfate + GDP + H+  (Golgi apparatus)
   Genes: FUT9

7058. MAR08309, EC 2.4.1.-
   fucfucgalacglc13galacglcgal14acglcgalgluside heparan sulfate + GDP-L-fucose => fucfucfucgalacglc13galacglcgal14acglcgalgluside heparan sulfate + GDP + H+  (Golgi apparatus)
   Genes: FUT9

7059. MAR08316, EC 2.4.1.150
   nLc6Cer + UDP-N-acetylglucosamine => G00077 + H+ + UDP  (Golgi apparatus)
   Genes: GCNT2

7060. UDP-GlcNac:Betagal Beta-1, 3-N-Acetylglucosaminyltransferase 3, Golgi Apparatus (MAR00082)
   G00077 + UDP-galactose => H+ + UDP + I-Antigen  (Golgi apparatus)
   Genes: B3GNT3

7061. Galactoside 2-Alpha-L-Fucosyltransferase 1 (MAR01083), EC 2.4.1.69
   2 GDP-L-fucose + I-Antigen => fucfucgalacglcgalacglcgal14acglcgalgluside heparan sulfate + 2 GDP + 2 H+  (Golgi apparatus)
   Genes: FUT1

7062. MAR08302, EC 2.4.1.40
   fucfucgalacglcgalacglcgal14acglcgalgluside heparan sulfate + 2 UDP-galactose => galgalfucfucgalacglcgalacglcgal14acglcgalgluside heparan sulfate + 2 H+ + 2 UDP  (Golgi apparatus)
   Genes: ABO

7063. MAR08332, EC 2.4.1.-
   GDP-L-fucose + nLc6Cer => GDP + H+ + V3Fuc-nLc6Cer  (Golgi apparatus)
   Genes: FUT9

7064. MAR08333, EC 2.4.1.-
   GDP-L-fucose + V3Fuc-nLc6Cer => fucfuc132galacglcgal14acglcgalgluside heparan sulfate + GDP + H+  (Golgi apparatus)
   Genes: FUT9

7065. MAR08334, EC 2.4.1.-
   GDP-L-fucose + nLc6Cer => GDP + H+ + III3Fuc-nLc6Cer  (Golgi apparatus)
   Genes: FUT9

7066. MAR08337, EC 2.4.99.10
   CMP-N-acetylneuraminate + nLc6Cer => CMP + H+ + VI3NeuAc-nLc6Cer  (Golgi apparatus)
   Genes: ST3GAL6

7067. MAR08280, EC 2.4.1.69
   GDP-L-fucose + lactoneotetraosylceramide => GDP + H+ + type II H glycolipid  (Golgi apparatus)
   Genes: FUT1 or FUT2

7068. Alpha- (1, 3)-Fucosyltransferase (MAR01141), EC 2.4.1.152
   GDP-L-fucose + type II H glycolipid => GDP + H+ + Ley Glycolipid  (Golgi apparatus)
   Genes: FUT9

7069. MAR08281, EC 2.4.1.40
   type II H glycolipid + UDP-galactose => galfuc12gal14acglcgalgluside heparan sulfate + H+ + UDP  (Golgi apparatus)
   Genes: ABO

7070. MAR08284, EC 2.4.1.40
   type II H glycolipid + UDP-N-acetyl-D-galactosamine => acgalfuc12gal14acglcgalgluside heparan sulfate + H+ + UDP  (Golgi apparatus)
   Genes: ABO

7071. MAR08285, EC 2.4.1.-
   acgalfuc12gal14acglcgalgluside heparan sulfate + UDP-galactose => galacgalfuc12gal14acglcgalgluside heparan sulfate + H+ + UDP  (Golgi apparatus)
   Genes: B3GNT3

7072. MAR08286, EC 2.4.1.69
   galacgalfuc12gal14acglcgalgluside heparan sulfate + GDP-L-fucose => GDP + H+ + type III H glycolipid  (Golgi apparatus)
   Genes: FUT1 or FUT2

7073. MAR08288, EC 2.4.1.40
   type III H glycolipid + UDP-N-acetyl-D-galactosamine => H+ + type III A glycolipid + UDP  (Golgi apparatus)
   Genes: ABO

7074. MAR08287, EC 2.4.1.-
   GDP-L-fucose + type II H glycolipid => GDP + glycolipid + H+  (Golgi apparatus)
   Genes: FUT9

7075. MAR08322, EC 2.4.1.-
   GDP-L-fucose + lactoneotetraosylceramide => GDP + H+ + lacto-N-fucopentaosyl-III-ceramide  (Golgi apparatus)
   Genes: FUT9

7076. MAR08325, EC 2.4.99.10
   CMP-N-acetylneuraminate + lactoneotetraosylceramide => CMP + H+ + sialyl-3-paragloboside  (Golgi apparatus)
   Genes: ST3GAL6

7077. MAR08326, EC 2.4.1.-
   GDP-L-fucose + sialyl-3-paragloboside => GDP + H+ + IV3NeuAc,III3Fuc-nLc4Cer  (Golgi apparatus)
   Genes: FUT9

7078. MAR08327, EC 2.4.99.-
   CMP-N-acetylneuraminate + sialyl-3-paragloboside => 3,8-LD1 + CMP + H+  (Golgi apparatus)
   Genes: ST8SIA5

7079. MAR08197
   beta-GalNAc-globoside + H+ + UDP => globoside + UDP-N-acetyl-D-galactosamine  (lysosome)

7080. MAR08201, EC 3.2.1.49
   alpha-GalNAc-globoside + H+ + UDP => globoside + UDP-N-acetyl-D-galactosamine  (lysosome)
   Genes: NAGA

7081. MAR08209
   H2O + sulfatide galactocerebroside => D-galactosyl-N-acylsphingosine + H+ + sulfate  (lysosome)
   Genes: ARSA

7082. Digalactosylceramide galactohydrolase (MAR08217), EC 3.2.1.22
   digalactosylceramide + H2O => D-galactosyl-N-acylsphingosine + galactose  (lysosome)
   Genes: GLA

7083. 3-sn-phosphatidate phosphohydrolase (MAR08233), EC 3.1.3.-
   H2O + sphinganine-1-phosphate => Pi + sphinganine  (endoplasmic reticulum)
   Genes: SGPP1

7084. 3-sn-phosphatidate phosphohydrolase (MAR08235), EC 3.1.3.-
   H2O + sphingosine-1-phosphate => Pi + sphingosine  (endoplasmic reticulum)
   Genes: SGPP1

7085. Sphinganine-1-phosphate pamlmitaldehyde-lyase (MAR08237), EC 4.1.2.27
   sphinganine-1-phosphate => ethanolamine-phosphate + hexadecanal  (endoplasmic reticulum)
   Genes: SGPL1

7086. MAR08238, EC 4.1.2.27
   H2O + sphingosine-1-phosphate => ethanolamine-phosphate + H+ + palmitate  (endoplasmic reticulum)
   Genes: SGPL1

7087. L-Arabitol:NADP+ 1-oxidoreductase (MAR08341), EC 1.1.1.21, 1.1.1.2
   H+ + L-arabinose + NADPH => L-arabitol + NADP+  (cytosol)
   Genes: AKR7A2 or AKR1B1 or AKR1A1

7088. Acetaldehyde:NAD+ oxidoreductase (MAR08357), EC 1.2.1.3
   acetaldehyde + H2O + NAD+ => acetate + 2 H+ + NADH  (mitochondria)
   Genes: ALDH3A2 or ALDH2 or ALDH1B1 or ALDH9A1 or ALDH7A1

7089. MAR08360, EC 1.11.1.6
   ethanol + H2O2 => acetaldehyde + 2 H2O  (peroxisome)
   Genes: CAT

7090. chitobiose N-acetylglucosaminohydrolase (MAR08375), EC 3.2.1.14
   chitin-component + H2O => N-acetylglucosamine  (cytosol)
   Genes: MANSC1 or CHI3L1 or CHIT1 or CHIA

7091. chitobiose N-acetylglucosaminohydrolase (MAR08376), EC 3.2.1.14
   chitin-component + H2O => N-acetylglucosamine  (extracellular)
   Genes: CHIA

7092. superoxide:superoxide oxidoreductase (MAR08409), EC 1.15.1.1
   2 H+ + 2 O2- => H2O2 + O2  (extracellular)
   Genes: SOD3

7093. superoxide:superoxide oxidoreductase (MAR08410), EC 1.15.1.1
   2 H+ + 2 O2- => H2O2 + O2  (mitochondria)
   Genes: SOD2

7094. superoxide:superoxide oxidoreductase (MAR08413), EC 1.15.1.1
   2 H+ + 2 O2- => H2O2 + O2  (nucleus)
   Genes: SOD1

7095. superoxide:superoxide oxidoreductase (MAR08415), EC 1.15.1.1
   2 H+ + 2 O2- => H2O2 + O2  (peroxisome)
   Genes: SOD1

7096. Acetylcholine aectylhydrolase (MAR08421), EC 3.1.1.7, 3.1.1.8
   acetylcholine + H2O => acetate + choline + H+  (extracellular)
   Genes: ACHE or BCHE

7097. MAR08439, EC 1.5.8.4
   dimethylglycine + FAD + H2O => FADH2 + formaldehyde + sarcosine  (mitochondria)
   Genes: DMGDH

7098. ADP-glucose glucose-1-phosphohydrolase (MAR08443), EC 3.6.1.13
   ADP-glucose + H2O => AMP + glucose-1-phosphate + 2 H+  (cytosol)
   Genes: NUDT5 or ADPRM or NUDT9

7099. ADPmannose sugarphosphohydrolase (MAR08444), EC 3.6.1.13
   ADP-mannose + H2O => AMP + 2 H+ + mannose-1-phosphate  (cytosol)
   Genes: NUDT5 or ADPRM or NUDT9

7100. ATP:cytidine 5'-phosphotransferase (MAR08445)
   ATP + cytidine => ADP + CMP + H+  (mitochondria)
   Genes: UCK1 or UCK2 or UCKL1

7101. Cytidine aminohydrolase (MAR08446), EC 3.5.4.5
   cytidine + H2O => NH3 + uridine  (nucleus)
   Genes: AICDA

7102. ATP:CMP phosphotransferase (reversible) (MAR08458_REV), EC 2.7.4.14
   ATP + CMP => ADP + CDP  (nucleus)
   Genes: CMPK1

7103. (reversible) (MAR08464_REV), EC 2.7.4.14
   CMP + GTP => CDP + GDP  (nucleus)
   Genes: CMPK1

7104. deoxyadenosine aminohydrolase (MAR08473), EC 3.5.4.4
   deoxyadenosine + H2O => deoxyinosine + NH3  (extracellular)
   Genes: ADA

7105. ATP diphosphohydrolase (phosphate-forming) (MAR08474), EC 3.6.1.5, 3.6.1.6, 3.6.1.42
   ATP + 2 H2O => AMP + 2 H+ + 2 Pi  (extracellular)
   Genes: ENTPD2 or ENTPD1 or ENTPD3 or CANT1 or ENTPD5 or ENTPD8 or ENTPD4 or ENTPD6

7106. ATP:inosine 5'-phosphotransferase (MAR08484)
   ATP + inosine => ADP + H+ + IMP  (mitochondria)

7107. UDP phosphohydrolase (MAR08485), EC 3.6.1.6
   H2O + UDP => H+ + Pi + UMP  (Golgi apparatus)
   Genes: CANT1 or ENTPD4 or ENTPD6

7108. XTP pyrophosphohydrolase (MAR08488), EC 3.6.1.19
   H2O + XTP => H+ + PPi + xanthosine-5-phosphate  (cytosol)
   Genes: ITPA

7109. 2'-deoxycytidine 5'-monophosphate phosphohydrolase (MAR08493), EC 3.1.3.2
   dCMP + H2O => deoxycytidine + Pi  (lysosome)
   Genes: ACP2

7110. 2'-deoxyadenosine 5'-monophosphate phosphohydrolase (MAR08494), EC 3.1.3.2
   dAMP + H2O => deoxyadenosine + Pi  (lysosome)
   Genes: ACP2

7111. 2'-deoxyguanosine 5'-monophosphate phosphohydrolase (MAR08495), EC 3.1.3.2
   dGMP + H2O => deoxyguanosine + Pi  (lysosome)
   Genes: ACP2

7112. MAR08498
   acetone + H+ + NADPH + O2 => H2O + hydroxyacetone + NADP+  (cytosol)
   Genes: CYP2E1

7113. MAR08506, EC 1.2.1.3
   H2O + lactaldehyde + NAD+ => 2 H+ + L-lactate + NADH  (mitochondria)
   Genes: ALDH3A2 or ALDH2 or ALDH1B1 or ALDH9A1 or ALDH7A1

7114. (R)-S-Lactoylglutathione hydrolase (MAR08511), EC 3.1.2.6
   (R)-S-lactoylglutathione + H2O => D-lactate + GSH + H+  (mitochondria)
   Genes: HAGH or HAGHL

7115. Glutathione: 5-HPETE oxidoreductase (MAR00963), EC 1.11.1.9
   5(S)-HPETE + 2 GSH => 5(S)-HETE + GSSG + H2O  (mitochondria)
   Genes: GPX7 or PRDX6 or GPX8 or GPX4 or GPX2 or GPX6 or GPX3 or GPX5 or GPX1

7116. MAR00964, EC 1.13.11.31
   5(S)-HETE + 2 H+ + O2 => H2O + leukotriene B4  (mitochondria)
   Genes: ALOX12

7117. MAR01101, EC 1.1.1.184
   leukotriene B4 + NAD+ => 12-keto-LTB4 + H+ + NADH  (mitochondria)
   Genes: DHRS4 or CBR1 or CBR3

7118. MAR01120, EC 2.5.1.18
   12-keto-LTB4 + GSH => 12-oxo-c-LTB3  (mitochondria)
   Genes: MGST1 or GSTO2 or GSTP1 or MGST2 or GSTZ1 or GSTT2B or GSTM1 or GSTM5 or GSTM3 or MGST3 or PTGES or GSTO1 or HPGDS or GSTM4 or GSTA4 or GSTA3 or GSTA5 or GSTK1 or GSTM2 or GSTA1 or GSTA2

7119. (reversible) (MAR01120_REV), EC 2.5.1.18
   12-oxo-c-LTB3 => 12-keto-LTB4 + GSH  (mitochondria)
   Genes: MGST1 or GSTO2 or GSTP1 or MGST2 or GSTZ1 or GSTT2B or GSTM1 or GSTM5 or GSTM3 or MGST3 or PTGES or GSTO1 or HPGDS or GSTM4 or GSTA4 or GSTA3 or GSTA5 or GSTK1 or GSTM2 or GSTA1 or GSTA2

7120. MAR01229, EC 1.3.1.-
   12-keto-LTB4 + H+ + NADH => 10,11-dihydro-12-oxo-LTB4 + NAD+  (mitochondria)
   Genes: PTGR1 or HSD17B12 or TECRL

7121. MAR01232, EC 1.1.1.184
   10,11-dihydro-12-oxo-LTB4 + H+ + NADPH => 10,11-dihydro-LTB4 + NADP+  (mitochondria)
   Genes: DHRS4 or CBR1 or CBR3

7122. MAR01264, EC 6.2.1.3
   10,11-dihydro-LTB4 + ATP + CoA => 10,11-dihydro-LTB4-CoA + AMP + PPi  (mitochondria)
   Genes: ACSL4 or ACSBG1 or ACSL3 or ACSBG2 or SLC27A2 or ACSL1 or ACSL6 or ACSL5

7123. MAR01270, EC 1.3.3.6
   10,11-dihydro-LTB4-CoA + O2 => 5(S),12(R)-dihydroxy-eicosa-2,8-trans-6,14-cis-tetraenoyl-CoA + H2O2  (mitochondria)
   Genes: ACOX3 or ACOX1

7124. MAR01272, EC 4.2.1.17
   5(S),12(R)-dihydroxy-eicosa-2,8-trans-6,14-cis-tetraenoyl-CoA + H2O => 3(S),5(S),12(R)-trihydroxy-eicosa-8-trans-6,14-cis-trienoyl-CoA  (mitochondria)
   Genes: HADHA

7125. MAR01274, EC 1.1.1.35, 1.1.1.211
   3(S),5(S),12(R)-trihydroxy-eicosa-8-trans-6,14-cis-trienoyl-CoA + NAD+ => 3-oxo-5(S),12(R)-dihydroxy-eicosa-8-trans-6,14-cis-trienoyl-CoA + H+ + NADH  (mitochondria)
   Genes: HSD17B10 and HADHA and HADH

7126. MAR01276, EC 2.3.1.16, 1.1.1.211
   3-oxo-5(S),12(R)-dihydroxy-eicosa-8-trans-6,14-cis-trienoyl-CoA + CoA => 3(S),10(R)-OH-octadeca-6-trans-4,12-cis-trienoyl-CoA + acetyl-CoA  (mitochondria)
   Genes: HADHA and HADHB and ACAA2

7127. MAR01278, EC 3.1.2.2
   3(S),10(R)-OH-octadeca-6-trans-4,12-cis-trienoyl-CoA + H2O => 3(S),10(R)-OH-octadeca-6-trans-4,12-cis-trienoate + CoA + H+  (mitochondria)
   Genes: ACOT7 or ACOT2 or BAAT or ACOT4 or ACOT1 or ACOT6

7128. (reversible) (MAR01281_REV), EC 1.1.1.184
   10,11-dihydro-12-oxo-LTB4 + H+ + NADPH => 10,11-dihydro-12-epi-LTB4 + NADP+  (mitochondria)
   Genes: DHRS4 or CBR1 or CBR3

7129. MAR01281, EC 1.1.1.184
   10,11-dihydro-12-epi-LTB4 + NADP+ => 10,11-dihydro-12-oxo-LTB4 + H+ + NADPH  (mitochondria)
   Genes: DHRS4 or CBR1 or CBR3

7130. Long-Chain-Fatty-Acid- Coenzyme A Ligase (MAR03846), EC 6.2.1.3
   10,11-dihydro-12-epi-LTB4 + ATP + CoA => 10,11-dihydro-LTB4-CoA + AMP + PPi  (mitochondria)
   Genes: ACSL4 or ACSL3 or ACSL1 or ACSL6 or ACSL5

7131. (reversible) (MAR02069_REV), EC 2.5.1.18
   estrone-2,3-quinone + GSH => 2-hydroxyestrone-1-S-glutathione  (mitochondria)
   Genes: MGST1 or GSTO2 or GSTP1 or MGST2 or GSTZ1 or GSTT2B or GSTM1 or GSTM5 or GSTM3 or MGST3 or GSTO1 or HPGDS or GSTM4 or GSTA4 or GSTA3 or GSTA5 or GSTK1 or GSTM2 or GSTA1 or GSTA2

7132. MAR02069, EC 2.5.1.18
   2-hydroxyestrone-1-S-glutathione => estrone-2,3-quinone + GSH  (mitochondria)
   Genes: MGST1 or GSTO2 or GSTP1 or MGST2 or GSTZ1 or GSTT2B or GSTM1 or GSTM5 or GSTM3 or MGST3 or GSTO1 or HPGDS or GSTM4 or GSTA4 or GSTA3 or GSTA5 or GSTK1 or GSTM2 or GSTA1 or GSTA2

7133. (reversible) (MAR02073_REV), EC 2.5.1.18
   estrone-2,3-quinone + GSH => 2-hydroxyestrone-4-S-glutathione  (mitochondria)
   Genes: MGST1 or GSTO2 or GSTP1 or MGST2 or GSTZ1 or GSTT2B or GSTM1 or GSTM5 or GSTM3 or MGST3 or GSTO1 or HPGDS or GSTM4 or GSTA4 or GSTA3 or GSTA5 or GSTK1 or GSTM2 or GSTA1 or GSTA2

7134. MAR02073, EC 2.5.1.18
   2-hydroxyestrone-4-S-glutathione => estrone-2,3-quinone + GSH  (mitochondria)
   Genes: MGST1 or GSTO2 or GSTP1 or MGST2 or GSTZ1 or GSTT2B or GSTM1 or GSTM5 or GSTM3 or MGST3 or GSTO1 or HPGDS or GSTM4 or GSTA4 or GSTA3 or GSTA5 or GSTK1 or GSTM2 or GSTA1 or GSTA2

7135. (reversible) (MAR02084_REV), EC 2.5.1.18
   estrone-3,4-quinone + GSH => 4-hydroxyestrone-2-S-glutathione  (mitochondria)
   Genes: MGST1 or GSTO2 or GSTP1 or MGST2 or GSTZ1 or GSTT2B or GSTM1 or GSTM5 or GSTM3 or MGST3 or GSTO1 or HPGDS or GSTM4 or GSTA4 or GSTA3 or GSTA5 or GSTK1 or GSTM2 or GSTA1 or GSTA2

7136. MAR02084, EC 2.5.1.18
   4-hydroxyestrone-2-S-glutathione => estrone-3,4-quinone + GSH  (mitochondria)
   Genes: MGST1 or GSTO2 or GSTP1 or MGST2 or GSTZ1 or GSTT2B or GSTM1 or GSTM5 or GSTM3 or MGST3 or GSTO1 or HPGDS or GSTM4 or GSTA4 or GSTA3 or GSTA5 or GSTK1 or GSTM2 or GSTA1 or GSTA2

7137. MAR02096, EC 2.5.1.18
   17beta-estradiol-3,4-quinone + GSH => 4-hydroxy-17beta-estradiol-2-S-glutathione  (mitochondria)
   Genes: MGST1 or GSTO2 or GSTP1 or MGST2 or GSTZ1 or GSTT2B or GSTM1 or GSTM5 or GSTM3 or MGST3 or GSTO1 or HPGDS or GSTM4 or GSTA4 or GSTA3 or GSTA5 or GSTK1 or GSTM2 or GSTA1 or GSTA2

7138. (reversible) (MAR02096_REV), EC 2.5.1.18
   4-hydroxy-17beta-estradiol-2-S-glutathione => 17beta-estradiol-3,4-quinone + GSH  (mitochondria)
   Genes: MGST1 or GSTO2 or GSTP1 or MGST2 or GSTZ1 or GSTT2B or GSTM1 or GSTM5 or GSTM3 or MGST3 or GSTO1 or HPGDS or GSTM4 or GSTA4 or GSTA3 or GSTA5 or GSTK1 or GSTM2 or GSTA1 or GSTA2

7139. MAR02107, EC 2.5.1.18
   17beta-estradiol-2,3-quinone + GSH => 2-hydroxy-17beta-estradiol-4-S-glutathione  (mitochondria)
   Genes: MGST1 or GSTO2 or GSTP1 or MGST2 or GSTZ1 or GSTT2B or GSTM1 or GSTM5 or GSTM3 or MGST3 or GSTO1 or HPGDS or GSTM4 or GSTA4 or GSTA3 or GSTA5 or GSTK1 or GSTM2 or GSTA1 or GSTA2

7140. (reversible) (MAR02107_REV), EC 2.5.1.18
   2-hydroxy-17beta-estradiol-4-S-glutathione => 17beta-estradiol-2,3-quinone + GSH  (mitochondria)
   Genes: MGST1 or GSTO2 or GSTP1 or MGST2 or GSTZ1 or GSTT2B or GSTM1 or GSTM5 or GSTM3 or MGST3 or GSTO1 or HPGDS or GSTM4 or GSTA4 or GSTA3 or GSTA5 or GSTK1 or GSTM2 or GSTA1 or GSTA2

7141. MAR02111, EC 2.5.1.18
   17beta-estradiol-2,3-quinone + GSH => 2-hydroxy-17beta-estradiol-1-S-glutathione  (mitochondria)
   Genes: MGST1 or GSTO2 or GSTP1 or MGST2 or GSTZ1 or GSTT2B or GSTM1 or GSTM5 or GSTM3 or MGST3 or GSTO1 or HPGDS or GSTM4 or GSTA4 or GSTA3 or GSTA5 or GSTK1 or GSTM2 or GSTA1 or GSTA2

7142. (reversible) (MAR02111_REV), EC 2.5.1.18
   2-hydroxy-17beta-estradiol-1-S-glutathione => 17beta-estradiol-2,3-quinone + GSH  (mitochondria)
   Genes: MGST1 or GSTO2 or GSTP1 or MGST2 or GSTZ1 or GSTT2B or GSTM1 or GSTM5 or GSTM3 or MGST3 or GSTO1 or HPGDS or GSTM4 or GSTA4 or GSTA3 or GSTA5 or GSTK1 or GSTM2 or GSTA1 or GSTA2

7143. Glutathione Transferase (MAR03124), EC 2.5.1.18
   3-hydroxykynurenine-O-beta-D-glucoside + GSH => glutathionyl-3-hydroxykynurenine glucoside + H2O  (mitochondria)
   Genes: MGST1 or GSTZ1 or GSTK1

7144. Glutathione Transferase (reversible) (MAR03124_REV), EC 2.5.1.18
   glutathionyl-3-hydroxykynurenine glucoside + H2O => 3-hydroxykynurenine-O-beta-D-glucoside + GSH  (mitochondria)
   Genes: MGST1 or GSTZ1 or GSTK1

7145. Glutathione Transferase (MAR03926), EC 2.5.1.18
   GSH + hepoxilin A3 => hepoxilin A3-c  (mitochondria)
   Genes: MGST1 or GSTZ1 or GSTK1

7146. Glutathione Transferase (reversible) (MAR03926_REV), EC 2.5.1.18
   hepoxilin A3-c => GSH + hepoxilin A3  (mitochondria)
   Genes: MGST1 or GSTZ1 or GSTK1

7147. Glutathione Transferase (MAR03938), EC 2.5.1.18
   9-deoxy-delta12-PGD2 + GSH => S-(9-deoxy-delta12-PGD2)-glutathione  (mitochondria)
   Genes: MGST1 or GSTZ1 or GSTK1

7148. Glutathione Transferase (reversible) (MAR03938_REV), EC 2.5.1.18
   S-(9-deoxy-delta12-PGD2)-glutathione => 9-deoxy-delta12-PGD2 + GSH  (mitochondria)
   Genes: MGST1 or GSTZ1 or GSTK1

7149. Glutathione Transferase (MAR03942), EC 2.5.1.18
   GSH + prostaglandin J2 => S-(PGJ2)-glutathione  (mitochondria)
   Genes: MGST1 or GSTZ1 or GSTK1

7150. Glutathione Transferase (reversible) (MAR03942_REV), EC 2.5.1.18
   S-(PGJ2)-glutathione => GSH + prostaglandin J2  (mitochondria)
   Genes: MGST1 or GSTZ1 or GSTK1

7151. Glutathione Transferase (MAR03945), EC 2.5.1.18
   delta-12-prostaglandin J2 + GSH => S-(9-deoxy-delta9,12-PGD2)-glutathione  (mitochondria)
   Genes: MGST1 or GSTZ1 or GSTK1

7152. Glutathione Transferase (reversible) (MAR03945_REV), EC 2.5.1.18
   S-(9-deoxy-delta9,12-PGD2)-glutathione => delta-12-prostaglandin J2 + GSH  (mitochondria)
   Genes: MGST1 or GSTZ1 or GSTK1

7153. (reversible) (MAR03834_REV), EC 1.5.1.29
   delta-12-prostaglandin J2 => prostaglandin J2  (mitochondria)

7154. MAR03834, EC 1.5.1.29
   prostaglandin J2 => delta-12-prostaglandin J2  (mitochondria)

7155. Glutathione Transferase (MAR03963), EC 2.5.1.18
   GSH + prostaglandin A2 => S-(PGA2)-glutathione  (mitochondria)
   Genes: MGST1 or GSTZ1 or GSTK1

7156. Glutathione Transferase (reversible) (MAR03963_REV), EC 2.5.1.18
   S-(PGA2)-glutathione => GSH + prostaglandin A2  (mitochondria)
   Genes: MGST1 or GSTZ1 or GSTK1

7157. Glutathione Transferase (MAR03976), EC 2.5.1.18
   GSH + prostaglandin A1 => S-(PGA1)-glutathione  (mitochondria)
   Genes: MGST1 or GSTZ1 or GSTK1

7158. Glutathione Transferase (reversible) (MAR03976_REV), EC 2.5.1.18
   S-(PGA1)-glutathione => GSH + prostaglandin A1  (mitochondria)
   Genes: MGST1 or GSTZ1 or GSTK1

7159. glutathione:hydrogen-peroxide oxidoreductase (MAR04121), EC 1.11.1.9, 1.11.1.15
   2 GSH + H2O2 => GSSG + 2 H2O  (mitochondria)
   Genes: GPX7 or PRDX1 or PRDX6 or PRDX5 or GPX8 or PRDX3 or GPX4 or PRDX2 or GPX2 or GPX6 or GPX3 or GPX5 or GPX1

7160. glutathione:NAD+ oxidoreductase (MAR03869), EC 1.8.1.7
   GSSG + H+ + NADH => 2 GSH + NAD+  (mitochondria)
   Genes: GSR